Secondary transporters in an organism or community that the file does not name
Subsystem of GCF_022693485.1 (pascalaldo/bigg_models_data), a genome-scale metabolic model of an organism or community that the file does not name. It holds 10 reactions and 7 genes.
The model file names no subsystems; reactions are grouped by the subsystem or pathway that their identifiers have in BiGG, VMH, KEGG or MetaCyc, so a group may be only a fragment of its pathway.

reaction | equation | compartment | EC | gene rule | PMID
CELBt2 | Cellobiose [extracellular space] + H+ [extracellular space] -> Cellobiose [cytosol] + H+ [cytosol] | several | - | CLOINNGCF_022693485_19980 | -
Chorismate transport inout via proton symport | Chorismate [extracellular space] + H+ [extracellular space] -> Chorismate [cytosol] + H+ [cytosol] | several | - | - | -
GALt2_3 | Beta D-Galactose [extracellular space] + H+ [extracellular space] -> Beta D-Galactose [cytosol] + H+ [cytosol] | several | - | CLOINNGCF_022693485_19980 | -
GLCAt2 | Alpha D-glucose [extracellular space] + H+ [extracellular space] -> Alpha D-glucose [cytosol] + H+ [cytosol] | several | - | CLOINNGCF_022693485_19980 | -
MALt3r | H+ [extracellular space] + L-Malate [cytosol] -> H+ [cytosol] + L-Malate [extracellular space] | several | - | CLOINNGCF_022693485_09295 or CLOINNGCF_022693485_17105 | -
NAt6 | H+ [extracellular space] + Sodium [extracellular space] -> H+ [cytosol] + Sodium [cytosol] | several | - | CLOINNGCF_022693485_09455 | -
D sorbitol transport in via proton symport | H+ [extracellular space] + D-Sorbitol [extracellular space] -> H+ [cytosol] + D-Sorbitol [cytosol] | several | - | CLOINNGCF_022693485_19980 | -
XANt3 | Uracil [extracellular space] + Xanthine [extracellular space] -> Uracil [cytosol] + Xanthine [cytosol] | several | - | CLOINNGCF_022693485_04050 | -
Major Facilitator(MFS) TCDB:2.A.18.6.3 | L-Aspartate [extracellular space] + Sodium [extracellular space] -> L-Aspartate [cytosol] + Sodium [cytosol] | several | - | CLOINNGCF_022693485_01070 | -
Major Facilitator(MFS) TCDB:2.A.1.14.6 | Sodium [extracellular space] + Phosphate [extracellular space] -> Sodium [cytosol] + Phosphate [cytosol] | several | - | CLOINNGCF_022693485_02500 | -